Cysteine and methionine metabolism in Pediococcus pentosaceus (strain ATCC 25745 / 183-1w)
Subsystem of Path2Models BMID000000140538, a genome-scale metabolic model of Pediococcus pentosaceus (strain ATCC 25745 / 183-1w). It holds 13 reactions and 14 genes.
The model assigns no subsystems; reactions are grouped by the KEGG pathway of their KEGG reaction, so a group may be only a fragment of its pathway. Arrows are two-way because the pipeline did not curate directions.

reaction | equation | compartment | EC | gene rule | PMID
MNXR861_i: ATP:L-aspartate 4-phosphotransferase | ATP + L-aspartate(1-) <-> 4-phosphonato-L-aspartic acid(2-) + ADP | intracellular | 2.7.2.4 | PEPE_RS00670 or MetaCyc_GI4Y_137_MONOMER | -
MNXR832_i: L-Aspartate-4-semialdehyde:NADP+ oxidoreductase (phosphorylating) | H(+) + 4-phosphonato-L-aspartic acid(2-) + NADPH <-> L-aspartate 4-semialdehyde + NADP(+) + phosphate | intracellular | 1.2.1.11 | PEPE_RS00635 or MetaCyc_GI4Y_130_MONOMER | -
MNXR3045_i: L-homoserine:NADP+ oxidoreductase | H(+) + L-aspartate 4-semialdehyde + NADPH <-> L-homoserine zwitterion + NADP(+) | intracellular | 1.1.1.3 | MetaCyc_GI4Y_137_MONOMER | -
MNXR55735_i: Methylthioadenosine methylthioribohydrolase | adenine + 5-S-methyl-5-thio-alpha-D-ribofuranose <-> 5'-S-methyl-5'-thioadenosine + H2O | intracellular | 3.2.2.16, 3.2.2.9 | PEPE_RS05680 or MetaCyc_GI4Y_1175_MONOMER | -
MNXR31849_i: 3-Mercaptolactate:NAD+ oxidoreductase | H(+) + NADH(2-) + 3-mercaptopyruvate <-> NAD(+) + 3-Mercaptolactate | intracellular | 1.1.1.27 | PEPE_RS07545 | -
MNXR4843_i: O-Succinyl-L-homoserine succinate-lyase (adding cysteine) | H(+) + succinate(2-) + L-cystathionine dizwitterion <-> L-cysteine zwitterion + O-succinyl-L-homoserinate(1-) | intracellular | 2.5.1.48, 4.2.99.9 | - | -
MNXR1361_i: L-cystathionine L-homocysteine-lyase (deaminating; pyruvate-forming) | H2O + L-cystathionine dizwitterion <-> homocysteine zwitterion + NH4(+) + pyruvate | intracellular | 4.4.1.8 | MetaCyc_GI4Y_737_MONOMER | -
MNXR4623_i: S-(5-deoxy-D-ribos-5-yl)-L-homocysteine homocysteine-lyase [(4S)-4,5-dihydroxypentan-2,3-dione-forming] | homocysteine zwitterion + (S)-4,5-dihydroxypentane-2,3-dione <-> S-(5-deoxy-D-ribos-5-yl)-L-homocysteine zwitterion | intracellular | 4.4.1.21 | PEPE_RS07965 or MetaCyc_GI4Y_1638_MONOMER | -
MNXR579_i: S-Adenosyl-L-homocysteine homocysteinylribohydrolase | adenine + S-(5-deoxy-D-ribos-5-yl)-L-homocysteine zwitterion <-> S-adenosyl-L-homocysteine + H2O | intracellular | 3.2.2.9 | PEPE_RS05680 or MetaCyc_GI4Y_1175_MONOMER | -
MNXR59724_i: S-Adenosyl-L-methionine:DNA (cytosine-5-)-methyltransferase | H(+) + a DNA 5-methylcytosine + S-adenosyl-L-homocysteine <-> DNA-Cytosines + S-adenosyl-L-methionine | intracellular | 2.1.1.37 | dcm | -
MNXR3487_i: ATP:L-methionine S-adenosyltransferase | H2O + ATP + L-methionine zwitterion <-> diphosphate(3-) + S-adenosyl-L-methionine + phosphate | intracellular | 2.5.1.6 | metK or MetaCyc_GI4Y_641_MONOMER | -
MNXR3495_i: 5-Methyltetrahydrofolate:L-homocysteine S-methyltransferase | L-methionine zwitterion + (6S)-5,6,7,8-tetrahydrofolate <-> homocysteine zwitterion + 5-methyltetrahydrofolate(2-) | intracellular | 2.1.1.13, 2.1.1.14 | - | -
MNXR7613_i: 5-Methyltetrahydropteroyltri-L-glutamate:L-homocysteine S-methyltransferase | homocysteine zwitterion + 5-methyltetrahydropteroyltri-L-glutamate(4-) <-> tetrahydropteroyltri-L-glutamate(4-) + L-methionine zwitterion | intracellular | 2.1.1.14 | MetaCyc_GI4Y_496_MONOMER | -

Genes: PEPE_RS00670, MetaCyc_GI4Y_137_MONOMER, PEPE_RS00635, MetaCyc_GI4Y_130_MONOMER, PEPE_RS05680, MetaCyc_GI4Y_1175_MONOMER, metK, MetaCyc_GI4Y_641_MONOMER, dcm, PEPE_RS07965, MetaCyc_GI4Y_1638_MONOMER, PEPE_RS07545, MetaCyc_GI4Y_737_MONOMER, MetaCyc_GI4Y_496_MONOMER